A KEGG organism pathway
Organism: Weissella paramesenteroides (Prokaryotes > Bacteria > Bacilli > Weissella)
Derived from the reference map by orthology, which does not show that the pathway is active here.

[Reactions]
  Catechol => 2-Hydroxymuconate semialdehyde. Catechol + Oxygen <=> 2-Hydroxymuconate semialdehyde (R00816, EC 1.13.11.2). Catalysed by catechol 2,3-dioxygenase: CO680_07105.
  2-Hydroxymuconate <=> gamma-Oxalocrotonate (R03966, EC 5.3.2.6). Catalysed by 4-oxalocrotonate tautomerase: CO680_02050.
  Acetaldehyde => Acetyl-CoA. Acetaldehyde + CoA + NAD+ <=> Acetyl-CoA + NADH + H+ (R00228, EC 1.2.1.10). Catalysed by acetaldehyde dehydrogenase / alcohol dehydrogenase: CO680_09440.
  4-Methylcatechol => 2-Hydroxy-5-methyl-cis,cis-muconic semialdehyde. 4-Methylcatechol + Oxygen <=> 2-Hydroxy-5-methyl-cis,cis-muconic semialdehyde (R05295, EC 1.13.11.2). Catalysed by catechol 2,3-dioxygenase: CO680_07105.
  2-Hydroxy-5-methyl-cis,cis-muconate <=> 2-Oxo-5-methyl-cis-muconate (R05389, EC 5.3.2.6). Catalysed by 4-oxalocrotonate tautomerase: CO680_02050.
  2-Carboxy-2,5-dihydro-5-oxofuran-2-acetate => 2-Oxo-2,3-dihydrofuran-5-acetate. 2-Carboxy-2,5-dihydro-5-oxofuran-2-acetate <=> 2-Oxo-2,3-dihydrofuran-5-acetate + CO2 (R03470, EC 4.1.1.44). Catalysed by 4-carboxymuconolactone decarboxylase: CO680_07795.
  2,3-Dihydroxytoluene => 2-Hydroxy-6-keto-2,4-heptadienoate. 2,3-Dihydroxytoluene + Oxygen <=> 2-Hydroxy-6-keto-2,4-heptadienoate (R04089, EC 1.13.11.2). Catalysed by catechol 2,3-dioxygenase: CO680_07105.
  3-Vinylcatechol => 2-Hydroxy-6-oxoocta-2,4,7-trienoate. 3-Vinylcatechol + Oxygen <=> 2-Hydroxy-6-oxoocta-2,4,7-trienoate (R05404, EC 1.13.11.2). Catalysed by catechol 2,3-dioxygenase: CO680_07105.
  1-Hydroxymethylnaphthalene => 1-Naphthaldehyde. 1-Hydroxymethylnaphthalene + NAD+ <=> 1-Naphthaldehyde + NADH + H+ (R06917, EC 1.1.1.1). Catalysed by acetaldehyde dehydrogenase / alcohol dehydrogenase: CO680_09440; alcohol dehydrogenase, propanol-preferring: CO680_06495.
  (2-Naphthyl)methanol => 2-Naphthaldehyde. (2-Naphthyl)methanol + NAD+ <=> 2-Naphthaldehyde + NADH + H+ (R06927, EC 1.1.1.1). Catalysed by acetaldehyde dehydrogenase / alcohol dehydrogenase: CO680_09440; alcohol dehydrogenase, propanol-preferring: CO680_06495.

Name of this pathway: Degradation of aromatic compounds - Weissella paramesenteroides
KEGG pathway wpa01220
Class: Pathway map
